Lactobacillus rossiae DSM 15814 (Tjmoutinho/Lactobacillus): One carbon pool by folate
Organism: Furfurilactobacillus rossiae DSM 15814
9 reactions and 6 genes.
The model file names no subsystems; reactions are grouped by the subsystem or pathway that their identifiers have in BiGG, VMH, KEGG or MetaCyc, so a group may be only a fragment of its pathway.

1. 5-methyltetrahydrofolate:NADP+ oxidoreductase, EC 1.5.1.20
   NADP + 5-Methyltetrahydrofolate ⇌ NADPH + H+ + 5-10-Methylenetetrahydrofolate  (cytosol)
   Genes: 1114972_._3_._peg_._1655

2. 5,10-methylenetetrahydrofolate:NADP+ oxidoreductase, EC 1.5.1.5
   NADP + 5-10-Methylenetetrahydrofolate ⇌ NADPH + 5-10-Methenyltetrahydrofolate  (cytosol)
   Genes: 1114972_._3_._peg_._329 and 1114972_._3_._peg_._329

3. 5,10-Methenyltetrahydrofolate 5-hydrolase(decyclizing), EC 3.5.4.9
   H2O + 5-10-Methenyltetrahydrofolate ⇌ H+ + 10-Formyltetrahydrofolate  (cytosol)
   Genes: 1114972_._3_._peg_._402 or (1114972_._3_._peg_._329 and 1114972_._3_._peg_._329)

4. Formate:tetrahydrofolate ligase (ADP-forming), EC 6.3.4.3
   ATP + Formate + Tetrahydrofolate ⇌ ADP + Phosphate + 10-Formyltetrahydrofolate  (cytosol)
   Genes: 1114972_._3_._peg_._402

5. 5-methyltetrahydrofolate:NAD+ oxidoreductase, EC 1.5.1.20
   NAD + 5-Methyltetrahydrofolate ⇌ NADH + H+ + 5-10-Methylenetetrahydrofolate  (cytosol)
   Genes: 1114972_._3_._peg_._1655

6. 5-Formyltetrahydrofolate:L-glutamate N-formiminotransferase, EC 2.1.2.5
   L-Glutamate + 5-Formyltetrahydrofolate ⇌ H+ + Tetrahydrofolate + N-Formyl-L-glutamate  (cytosol)
   Genes: 1114972_._3_._peg_._344

7. 5,6,7,8-Tetrahydrofolate:NADP+ oxidoreductase, EC 1.5.1.3
   NADP + Tetrahydrofolate ⇌ NADPH + H+ + Dihydrofolate  (cytosol)
   Genes: 1114972_._3_._peg_._483

8. Dihydrofolate:NADP+ oxidoreductase, EC 1.5.1.3
   NADP + Dihydrofolate ⇌ NADPH + H+ + Folate  (cytosol)
   Genes: 1114972_._3_._peg_._483

9. 5-Formyltetrahydrofolate cyclo-ligase (ADP-forming), EC 6.3.3.2
   ATP + 5-Formyltetrahydrofolate → ADP + Phosphate + 5-10-Methenyltetrahydrofolate  (cytosol)
   Genes: 1114972_._3_._peg_._306

Genes: 1114972_._3_._peg_._1655, 1114972_._3_._peg_._329, 1114972_._3_._peg_._344, 1114972_._3_._peg_._402, 1114972_._3_._peg_._306, 1114972_._3_._peg_._483